# Nitrogen cycle - Geobacter anodireducens
KEGG pathway gao01310
Organism: Geobacter anodireducens (Prokaryotes > Bacteria > Thermodesulfobacteriota > Geobacter)
The steps and any description are KEGG's general ones. This genome's genes are matched to them by orthology.
Only part of this genome's gene assignments is listed here.
Class: Pathway map

This map is essentially the same as map00910 Nitrogen metabolism, but an emphasis here is how chemical compounds are transformed as a biogeochemical cycle and how different microorganisms are involved in specific transformation processes represented by KEGG module M numbers. They include: nitrogen fixation of converting atmospheric nitrogen to ammonia by diazotrophs, such as Rhizobium and Klebsiella, nitrification or oxidation of ammonia to nitrite and nitrate by denitrifying bacteria, such as Nitrosospira, denitrification or reduction of nitrate ultimately to molecular nitrogen by denitrifying bacteria, such as Pseudomonas, dissimilatory nitrate reduction from nitrate to ammonia by many bacteria including Enterobacteria, and annamox or anaerobic ammonium oxidation for conversion of nitrite and ammonium ion directly to molecular nitrogen by certain Planctomycetota. In the nitrogen cycle, eukaryotes are involved only in the energy-consuming assimilatory nitrate reduction. More details of organism groups responsible for each transformation step can be viewed from Taxonomy mapping.

## Reactions
- Nitric oxide => Nitrous oxide. 2 Nitric oxide + 2 Ferrocytochrome c + 2 H+ <=> Nitrous oxide + 2 Ferricytochrome c + H2O (R00294, EC 1.7.2.5). Catalysed by nitric oxide reductase subunit B: A2G06_02615.
- Nitrite => Ammonia. Ammonia + 2 H2O + 6 Ferricytochrome c <=> Nitrite + 6 Ferrocytochrome c + 6 H+ (R05712, EC 1.7.2.2). Catalysed by nitrite reductase (cytochrome c-552): A2G06_01575, A2G06_14850.
